Pathway: Glycerolipid metabolism - Weissella ceti WS105
KEGG pathway wci00561
Organism: Weissella ceti WS105 (Prokaryotes > Bacteria > Bacilli > Weissella)
Derived from the reference map by orthology, which does not show that the pathway is active here.
Class: Metabolism > Lipid metabolism

## Reactions
  1-Acyl-sn-glycerol 3-phosphate => Phosphatidate. Phosphatidate + CoA <=> 1-Acyl-sn-glycerol 3-phosphate + Acyl-CoA (R02241, EC 2.3.1.51). Catalysed by 1-acyl-sn-glycerol-3-phosphate acyltransferase: WS105_0825.
  Glycerol => sn-Glycerol 3-phosphate. ATP + Glycerol <=> ADP + sn-Glycerol 3-phosphate (R00847, EC 2.7.1.30). Catalysed by glycerol kinase: WS105_0043, WS105_0342, WS105_0801.
  Acyl phosphate + sn-Glycerol 3-phosphate => 1-Acyl-sn-glycerol 3-phosphate. Acyl phosphate + sn-Glycerol 3-phosphate <=> 1-Acyl-sn-glycerol 3-phosphate + Orthophosphate (R12241, EC 2.3.1.275). Catalysed by acyl phosphate:glycerol-3-phosphate acyltransferase: WS105_0457.
  1,2-Diacyl-sn-glycerol => Phosphatidate. ATP + 1,2-Diacyl-sn-glycerol <=> ADP + Phosphatidate (R02240, EC 2.7.1.107). Catalysed by diacylglycerol kinase (ATP): WS105_0878.
  Diglucosyldiacylglycerol => Glycerophosphoglycoglycerolipid. Phosphatidylglycerol + Diglucosyldiacylglycerol <=> 1,2-Diacyl-sn-glycerol + Glycerophosphoglycoglycerolipid (R05081, EC 2.7.8.20). Catalysed by lipoteichoic acid synthase: WS105_0008, WS105_0221.
  1,2-Diacyl-sn-glycerol => 1,2-Diacyl-3-alpha-D-glucosyl-sn-glycerol. UDP-glucose + 1,2-Diacyl-sn-glycerol <=> UDP + 1,2-Diacyl-3-alpha-D-glucosyl-sn-glycerol (R10850, EC 2.4.1.337). Catalysed by 1,2-diacylglycerol 3-alpha-glucosyltransferase: WS105_0218.
  alpha-Kojibiosyldiacylglycerol => Glycerophosphoglycoglycerolipid. Phosphatidylglycerol + alpha-Kojibiosyldiacylglycerol <=> 1,2-Diacyl-sn-glycerol + Glycerophosphoglycoglycerolipid (R10849, EC 2.7.8.20). Catalysed by lipoteichoic acid synthase: WS105_0008, WS105_0221.
  Acyl-[acyl-carrier protein] => Acyl phosphate. Acyl-[acyl-carrier protein] + Orthophosphate <=> Acyl phosphate + Acyl-carrier protein (R12240, EC 2.3.1.274). Catalysed by phosphate acyltransferase: WS105_0329.

## Compounds on the reference map, across all species
UDP-glucose; Acyl-CoA; sn-Glycerol 3-phosphate; D-Glucose 1-phosphate; Glycerone phosphate; Glycerol; Fatty acid; Acyl-[acyl-carrier protein]; Glycerone; 3-Phospho-D-glycerate; D-Glycerate; Phosphatidate; Triacylglycerol; D-Glyceraldehyde; 2-Phospho-D-glycerate; 1,2-Diacyl-sn-glycerol; 1-Acyl-sn-glycerol 3-phosphate; 3-Hydroxypropanal; 1-Acylglycerol; Acyl phosphate; Propane-1,3-diol; 1,2-Diacyl-3-beta-D-galactosyl-sn-glycerol; 3-D-Glucosyl-1,2-diacylglycerol; 2-Acyl-3-O-(beta-D-galactosyl)-sn-glycerol; 1,2-Diacyl-3-[3-(alpha-D-N-acetylneuraminyl)-beta-D-galactosyl]-sn-glycerol; 3-beta-D-Galactosyl-sn-glycerol; Digalactosyl-diacylglycerol; Acyl1-monogalactosyl-diacylglycerol; Diglucosyldiacylglycerol; Glycerophosphoglycoglycerolipid; Lipoteichoic acid; 1,2-Diacyl-3-alpha-D-glucosyl-sn-glycerol; alpha-Kojibiosyldiacylglycerol; UDP-6-sulfoquinovose; Sulfoquinovosyldiacylglycerol; Glycerophosphoglycoglycerolipid; Lipoteichoic acid; 1,2-Diacyl-3-O-[beta-D-galactosyl-(1->6)-beta-D-galactosyl]-sn-glycerol

## Related pathways
  Glycolysis / Gluconeogenesis; Fatty acid degradation; Glycerophospholipid metabolism
